A KEGG organism pathway
Organism: Sphingopyxis sp. YF1 (Prokaryotes > Bacteria > Alphaproteobacteria > Sphingopyxis)
The steps and any description are KEGG's general ones. This genome's genes are matched to them by orthology.

## Reactions
L-Tyrosine <=> 3-(4-Hydroxyphenyl)pyruvate. L-Tyrosine + 2-Oxoglutarate <=> 3-(4-Hydroxyphenyl)pyruvate + L-Glutamate (R00734, EC 2.6.1.1, 2.6.1.9). Catalysed by aspartate aminotransferase: EAO27_01145, EAO27_13855; histidinol-phosphate aminotransferase: EAO27_18165.
Prephenate => 3-(4-Hydroxyphenyl)pyruvate. Prephenate + NAD+ <=> 3-(4-Hydroxyphenyl)pyruvate + CO2 + NADH + H+ (R01728, EC 1.3.1.12). Catalysed by cyclohexadieny/prephenate dehydrogenase: EAO27_18170.

Name of this pathway: Novobiocin biosynthesis - Sphingopyxis sp. YF1
KEGG pathway spyf00401
Class: Metabolism > Biosynthesis of other secondary metabolites
